Alternate carbon metabolism in Saccharomyces cerevisiae S288C
Subsystem of tarmod3 (hongzhonglu/AlphaGEM), a genome-scale metabolic model of Saccharomyces cerevisiae S288C. It holds 15 reactions and 22 genes.

- D-arabinose + NAD => D-arabinono-1,4-lactone + H+ + NADH in the cytosol. D-arabinose 1-dehydrogenase (NAD) (EC 1.1.1.116), encoded by O14295 or Q09923 or O94521 or O13848 or O94315 or Q9USV2 or O14088 or Q9P7U2 or Q9C1X5 or O94315 or O59826 or G2TRN6 or O59826 or O14125. PMID 17097644.
- D-arabinono-1,4-lactone + oxygen => dehydro-D-arabinono-1,4-lactone + H+ + hydrogen peroxide in the cytosol. D-arabinono-1,4-lactone oxidase (EC 1.1.3.37), encoded by Q9HDX8. PMID 10508108. model.S(601,283) curated (PR #222) | rxnDirection curated (PR #227)
- H2O + S-formylglutathione => formate + glutathione + H+ in the cytosol. S-formylglutathione hydralase (EC 3.1.2.12), encoded by Q9C0Y8 or P0CS92. rxnDirection curated (PR #227)
- H2O + 2-deoxy-D-glucose 6-phosphate <=> phosphate + 2-deoxy-D-glucose in the cytosol. 2-Deoxy-D-glucose 6-phosphate phosphohydrolase (EC 3.1.3.68), encoded by O14165 or O14165 or O59760. added after new annotation (PR #142)
- H2O + 4-nitrophenyl phosphate <=> H+ + phosphate + 4-nitrophenol in the cytosol. 4-nitrophenyl phosphate phosphohydrolase (EC 3.1.3.41), encoded by O94314 or Q00472. added after new annotation (PR #142)
- ammonium + Acrylic acid <=> H2O + Acrylamide in the cytosol. Probable amidase (EC 3.5.1.4), encoded by Q8TFF9 or O59805. added after new annotation (PR #142)
- H2O + NAD + trans-3-Chloroallyl aldehyde <=> 2 H+ + NADH + trans-3-Chloroacrylic acid in the cytosol. Fatty aldehyde dehydrogenase HFD1 (EC 1.2.1.3), encoded by Q9P7K9. added after new annotation (PR #142) | model.S(942,3664) curated (PR #222) | model.S(947,3664) curated (PR #222)
- H2O + NAD + cis-3-Chloroallyl aldehyde <=> 2 H+ + NADH + cis-3-Chloroacrylic acid in the cytosol. Fatty aldehyde dehydrogenase HFD1 (EC 1.2.1.3), encoded by Q9P7K9. added after new annotation (PR #142) | model.S(942,3665) curated (PR #222) | model.S(947,3665) curated (PR #222)
- H2O + NAD + Chloroacetaldehyde <=> 2 H+ + NADH + Chloroacetic acid in the cytosol. Chloroacetaldehyde:NAD+ oxidoreductase (EC 1.2.1.3), encoded by Q9P7K9. added after new annotation (PR #142) | model.S(601,3666) curated (PR #222)
- H2O + NAD + Perillyl aldehyde <=> 2 H+ + NADH + Perillic acid in the cytosol. Aldehyde:NAD+ oxidoreductase (EC 1.2.1.3), encoded by Q9P7K9. added after new annotation (PR #142) | model.S(601,3667) curated (PR #222)
- H2O + methyl alpha-D-glucopyranoside <=> D-glucose + methanol in the cytosol. beta-glucosidase (methyl-alpha-D-glucoside) (EC 3.2.1.21), no gene assigned. added after the Biolog update (PR #149); seed:rxn09978;methyl alpha-D-glucopyranoside_C Source | MetaNetX ID curated (PR #220)
- D-arabinose + H+ + NADPH => NADP(+) + D-arabinitol in the cytosol. arabinose reductase (D-arabinose), no gene assigned. added after the Biolog update (PR #149); D-arabinose_C Source
- D-arabinose + NADP(+) => D-arabinono-1,4-lactone + H+ + NADPH in the cytosol. D-arabinose 1-dehydrogenase (NADP) (EC 1.1.1.117), encoded by O94315 or Q9C1X5.
- acetate + H+ + Hydroquinone => H2O + 4-hydroxyphenyl acetate in the cytosol. Carboxylic ester hydrolases (EC 3.1.1.-, 3.1.1.2), no gene assigned. metabolites observed in metabolomics data (PR #156)
- H+ + 3-oxopropanoate => acetaldehyde + CO2 in the cytosol. 3-oxopropanoate carboxy-lyase (EC 4.1.1.-, 4.2.1.155), no gene assigned. metabolites observed in metabolomics data (PR #156)

Genes: Q9HDX8, O14295, Q09923, O94521, O13848, O94315, Q9USV2, O14088, Q9P7U2, Q9C1X5, O59826, G2TRN6, O14125, Q9C0Y8, P0CS92, O14165, O59760, O94314, Q00472, Q8TFF9, O59805, Q9P7K9